A KEGG organism pathway
Organism: Streptomyces ficellus (Prokaryotes > Bacteria > Actinomycetota > Streptomyces) (part 9 of 9)
The steps and any description are KEGG's general ones. This genome's genes are matched to them by orthology.

[Further reactions]
- Dolichyl phosphate D-mannose <=> GDP-mannose + Dolichyl phosphate. GDP-mannose + Dolichyl phosphate <=> GDP + Dolichyl phosphate D-mannose (R01009, EC 2.4.1.83). Catalysed by dolichol-phosphate mannosyltransferase: EIZ62_11760, EIZ62_28110.
- D-Ribose <=> D-Ribose 5-phosphate. ATP + D-Ribose <=> ADP + D-Ribose 5-phosphate (R01051, EC 2.7.1.15). Catalysed by ribokinase: rbsK (EIZ62_24960).
- 5-Methylcytosine <=> Thymine. 5-Methylcytosine + H2O <=> Thymine + Ammonia (R01411, EC 3.5.4.1). Catalysed by cytosine/creatinine deaminase: EIZ62_13210; cytosine/creatinine deaminase: EIZ62_13685.
- D-Xylose <=> D-Xylulose (R01432, EC 5.3.1.5). Catalysed by xylose isomerase: xylA.
- Cob(I)alamin <=> Cobamide coenzyme. ATP + Cob(I)alamin <=> Triphosphate + Cobamide coenzyme (R01492, EC 2.5.1.17). Catalysed by cob(I)alamin adenosyltransferase: EIZ62_09715; cob(I)alamin adenosyltransferase: cobO.
- Deoxycytidine <=> dCMP. dCMP + H2O <=> Deoxycytidine + Orthophosphate (R01664, EC 3.1.3.5). Catalysed by 5'-nucleotidase: EIZ62_17550; 5'-nucleotidase: EIZ62_21225.
- Pyridoxal <=> Pyridoxamine. Pyridoxamine + H2O + Oxygen <=> Pyridoxal + Ammonia + Hydrogen peroxide (R01710, EC 1.4.3.5). Catalysed by pyridoxamine 5'-phosphate oxidase: pdxH, EIZ62_18835.
- Pyridoxal <=> Pyridoxine. Pyridoxine + Oxygen <=> Pyridoxal + Hydrogen peroxide (R01711, EC 1.4.3.5). Catalysed by pyridoxamine 5'-phosphate oxidase: pdxH, EIZ62_18835.
- (R)-S-Lactoylglutathione <=> (R)-Lactate. (R)-S-Lactoylglutathione + H2O <=> Glutathione + (R)-Lactate (R01736, EC 3.1.2.6). Catalysed by hydroxyacylglutathione hydrolase: EIZ62_27685.
- O-Acetyl-L-homoserine <=> L-Homocysteine. O-Acetyl-L-homoserine + Thiosulfate + Thioredoxin + H+ <=> L-Homocysteine + Sulfite + Thioredoxin disulfide + Acetate (R02026). Catalysed by cystathionine gamma-synthase: EIZ62_03765, EIZ62_11835.
- Imidazole-4-acetaldehyde <=> Imidazole-4-acetate. Imidazole-4-acetaldehyde + NAD+ + H2O <=> Imidazole-4-acetate + NADH + H+ (R04065, EC 1.2.1.3). Catalysed by aldehyde dehydrogenase (NAD+): EIZ62_11995, EIZ62_14295, EIZ62_23460, EIZ62_26650.
- N-Methylhistamine <=> Methylimidazole acetaldehyde. N-Methylhistamine + H2O + Oxygen <=> Methylimidazole acetaldehyde + Ammonia + Hydrogen peroxide (R04674, EC 1.4.3.4). Catalysed by monoamine oxidase: EIZ62_01610.
- Mannitol <=> D-Mannitol 1-phosphate. D-Mannitol 1-phosphate + H2O <=> Mannitol + Orthophosphate (R02167, EC 3.1.3.22). Catalysed by mannitol-1-/sugar-/sorbitol-6-phosphatase: EIZ62_23380.
- Nicotinamide-beta-riboside <=> Nicotinamide. Nicotinamide-beta-riboside + Orthophosphate <=> Nicotinamide + alpha-D-Ribose 1-phosphate (R02294, EC 2.4.2.1). Catalysed by purine-nucleoside phosphorylase: EIZ62_11970.
- Nicotinamide-beta-riboside <=> Nicotinamide D-ribonucleotide. Nicotinamide D-ribonucleotide + H2O <=> Nicotinamide-beta-riboside + Orthophosphate (R02323, EC 3.1.3.5). Catalysed by 5'-nucleotidase: EIZ62_17550; 5'-nucleotidase: EIZ62_21225.
- Nicotinamide D-ribonucleotide <=> NAD+. NAD+ + H2O <=> AMP + Nicotinamide D-ribonucleotide (R00103, EC 3.6.1.22). Catalysed by NAD+ diphosphatase: EIZ62_10885.
- Nicotinamide D-ribonucleotide <=> NAD+. ATP + Nicotinamide D-ribonucleotide <=> Diphosphate + NAD+ (R00137, EC 2.7.7.18). Catalysed by nicotinate-nucleotide adenylyltransferase: EIZ62_22360.
- Nicotinamide D-ribonucleotide <=> Nicotinate D-ribonucleotide. Nicotinamide D-ribonucleotide + H2O <=> Nicotinate D-ribonucleotide + Ammonia (R02322, EC 3.5.1.42). Catalysed by nicotinamide-nucleotide amidase: EIZ62_07750.
- Deoxycytidine <=> Deoxyuridine. Deoxycytidine + H2O <=> Deoxyuridine + Ammonia (R02485, EC 3.5.4.5). Catalysed by cytidine deaminase: EIZ62_12095.
- Deoxyuridine <=> dUMP. ATP + Deoxyuridine <=> ADP + dUMP (R02099, EC 2.7.1.21). Catalysed by thymidine kinase: EIZ62_07340.
- Deoxyuridine <=> dUMP. dUMP + H2O <=> Deoxyuridine + Orthophosphate (R02102, EC 3.1.3.5). Catalysed by 5'-nucleotidase: EIZ62_17550; 5'-nucleotidase: EIZ62_21225.
- Deoxyuridine <=> Uracil. Deoxyuridine + Orthophosphate <=> Uracil + 2-Deoxy-D-ribose 1-phosphate (R02484, EC 2.4.2.4, 2.4.2.1). Catalysed by thymidine phosphorylase: EIZ62_12090; purine-nucleoside phosphorylase: EIZ62_11970.
- beta-D-Fructose 6-phosphate <=> alpha-D-Glucose 6-phosphate. alpha-D-Glucose 6-phosphate <=> beta-D-Fructose 6-phosphate (R02740, EC 5.3.1.9). Catalysed by glucose-6-phosphate isomerase: EIZ62_25485.
- 2-Deoxy-D-ribose 5-phosphate <=> D-Glyceraldehyde 3-phosphate. 2-Deoxy-D-ribose 5-phosphate <=> D-Glyceraldehyde 3-phosphate + Acetaldehyde (R01066, EC 4.1.2.4). Catalysed by deoxyribose-phosphate aldolase: deoC (EIZ62_11990).
- 2-Deoxy-D-ribose 5-phosphate <=> Deoxyribose. 2-Deoxy-D-ribose 5-phosphate + ADP <=> Deoxyribose + ATP (R02750, EC 2.7.1.15). Catalysed by ribokinase: rbsK.
- 3-Oxoacyl-[acyl-carrier protein] <=> (3R)-3-Hydroxyacyl-[acyl-carrier protein]. (3R)-3-Hydroxyacyl-[acyl-carrier protein] + NADP+ <=> 3-Oxoacyl-[acyl-carrier protein] + NADPH + H+ (R02767, EC 1.1.1.100). Catalysed by 3-oxoacyl-[acyl-carrier protein] reductase: EIZ62_05765, EIZ62_07730, EIZ62_25660, EIZ62_25940, fabG, EIZ62_28505.
- UDP-N-acetylmuramoyl-L-alanine <=> UDP-N-acetylmuramoyl-L-alanyl-D-glutamate. ATP + UDP-N-acetylmuramoyl-L-alanine + D-Glutamate <=> ADP + Orthophosphate + UDP-N-acetylmuramoyl-L-alanyl-D-glutamate (R02783, EC 6.3.2.9). Catalysed by UDP-N-acetylmuramoylalanine--D-glutamate ligase: EIZ62_24695.
- UDP-N-acetylmuramoyl-L-alanyl-gamma-D-glutamyl-L-lysine <=> UDPMurNAc(oyl-L-Ala-D-gamma-Glu-L-Lys-D-Ala-D-Ala). ATP + UDP-N-acetylmuramoyl-L-alanyl-gamma-D-glutamyl-L-lysine + D-Alanyl-D-alanine <=> ADP + Orthophosphate + UDPMurNAc(oyl-L-Ala-D-gamma-Glu-L-Lys-D-Ala-D-Ala) (R04573, EC 6.3.2.10). Catalysed by UDP-N-acetylmuramoyl-tripeptide--D-alanyl-D-alanine ligase: murF.
- UDPMurNAc(oyl-L-Ala-D-gamma-Glu-L-Lys-D-Ala-D-Ala) <=> MurAc(oyl-L-Ala-D-gamma-Glu-L-Lys-D-Ala-D-Ala)-diphospho-undecaprenol. UDPMurNAc(oyl-L-Ala-D-gamma-Glu-L-Lys-D-Ala-D-Ala) + di-trans,poly-cis-Undecaprenyl phosphate <=> UMP + MurAc(oyl-L-Ala-D-gamma-Glu-L-Lys-D-Ala-D-Ala)-diphospho-undecaprenol (R05629, EC 2.7.8.13). Catalysed by phospho-N-acetylmuramoyl-pentapeptide-transferase: EIZ62_24690.
- MurAc(oyl-L-Ala-D-gamma-Glu-L-Lys-D-Ala-D-Ala)-diphospho-undecaprenol <=> Undecaprenyl-diphospho-N-acetylmuramoyl-(N-acetylglucosamine)-L-alanyl-gamma-D-glutamyl-L-lysyl-D-alanyl-D-alanine. MurAc(oyl-L-Ala-D-gamma-Glu-L-Lys-D-Ala-D-Ala)-diphospho-undecaprenol + UDP-N-acetyl-alpha-D-glucosamine <=> Undecaprenyl-diphospho-N-acetylmuramoyl-(N-acetylglucosamine)-L-alanyl-gamma-D-glutamyl-L-lysyl-D-alanyl-D-alanine + UDP (R05662, EC 2.4.1.227). Catalysed by UDP-N-acetylglucosamine--N-acetylmuramyl-(pentapeptide) pyrophosphoryl-undecaprenol N-acetylglucosamine transferase: EIZ62_09425, murG.
- Undecaprenyl-diphospho-N-acetylmuramoyl-(N-acetylglucosamine)-L-alanyl-gamma-D-glutamyl-L-lysyl-D-alanyl-D-alanine <=> Undecaprenyl-diphospho-N-acetylmuramoyl-(N-acetylglucosamine)-L-alanyl-D-isoglutaminyl-L-lysyl-D-alanyl-D-alanine. ATP + Undecaprenyl-diphospho-N-acetylmuramoyl-(N-acetylglucosamine)-L-alanyl-gamma-D-glutamyl-L-lysyl-D-alanyl-D-alanine + Ammonia <=> ADP + Orthophosphate + Undecaprenyl-diphospho-N-acetylmuramoyl-(N-acetylglucosamine)-L-alanyl-D-isoglutaminyl-L-lysyl-D-alanyl-D-alanine (R05030, EC 6.3.5.13). Catalysed by lipid II isoglutaminyl synthase (glutamine-hydrolysing): EIZ62_28950; lipid II isoglutaminyl synthase (glutamine-hydrolysing): EIZ62_28955.
- XTP <=> Xanthosine 5'-phosphate. XTP + H2O <=> Xanthosine 5'-phosphate + Diphosphate (R02720, EC 3.6.1.66). Catalysed by XTP/dITP diphosphohydrolase: rdgB.
- 5-Hydroxyindoleacetaldehyde <=> Serotonin. Serotonin + H2O + Oxygen <=> 5-Hydroxyindoleacetaldehyde + Ammonia + Hydrogen peroxide (R02908, EC 1.4.3.4). Catalysed by monoamine oxidase: EIZ62_01610.
- Pantetheine <=> Pantetheine 4'-phosphate. ATP + Pantetheine <=> ADP + Pantetheine 4'-phosphate (R02971, EC 2.7.1.33). Catalysed by type I pantothenate kinase: EIZ62_12830; type III pantothenate kinase: EIZ62_14115.
- UDP-N-acetylmuramoyl-L-alanine <=> UDP-N-acetylmuramate. ATP + UDP-N-acetylmuramate + L-Alanine <=> ADP + Orthophosphate + UDP-N-acetylmuramoyl-L-alanine (R03193, EC 6.3.2.8). Catalysed by UDP-N-acetylmuramate--alanine ligase: EIZ62_06570.
- O-Acetyl-L-homoserine <=> L-Cystathionine. O-Acetyl-L-homoserine + L-Cysteine <=> L-Cystathionine + Acetate (R03217, EC 2.5.1.48). Catalysed by cystathionine gamma-synthase: EIZ62_03765, EIZ62_11835.
- 4-Trimethylammoniobutanal <=> 4-Trimethylammoniobutanoate. 4-Trimethylammoniobutanal + NAD+ + H2O <=> 4-Trimethylammoniobutanoate + NADH + H+ (R03283, EC 1.2.1.3). Catalysed by aldehyde dehydrogenase (NAD+): EIZ62_11995, EIZ62_14295, EIZ62_23460, EIZ62_26650.
- 3-Hydroxyphenylacetate <=> 3,4-Dihydroxyphenylacetate. 3-Hydroxyphenylacetate + Oxygen + NADH + H+ <=> 3,4-Dihydroxyphenylacetate + NAD+ + H2O (R03299, EC 1.14.14.9). Catalysed by 4-hydroxyphenylacetate 3-monooxygenase: EIZ62_09270.
- 2-Carboxy-2,5-dihydro-5-oxofuran-2-acetate <=> 2-Oxo-2,3-dihydrofuran-5-acetate. 2-Carboxy-2,5-dihydro-5-oxofuran-2-acetate <=> 2-Oxo-2,3-dihydrofuran-5-acetate + CO2 (R03470, EC 4.1.1.44). Catalysed by 3-oxoadipate enol-lactonase / 4-carboxymuconolactone decarboxylase: pcaC.
- 2',3'-Cyclic AMP <=> 3'-AMP. 2',3'-Cyclic AMP + H2O <=> 3'-AMP (R03537, EC 3.1.4.16). Catalysed by 2',3'-cyclic-nucleotide 2'-phosphodiesterase / 3'-nucleotidase: EIZ62_25130.
- 3'-AMP <=> Adenosine. 3'-AMP + H2O <=> Adenosine + Orthophosphate (R01562, EC 3.1.3.6). Catalysed by 2',3'-cyclic-nucleotide 2'-phosphodiesterase / 3'-nucleotidase: EIZ62_25130.
- 2',3'-Cyclic UMP <=> 3'-UMP. 2',3'-Cyclic UMP + H2O <=> 3'-UMP (R03538, EC 3.1.4.16). Catalysed by 2',3'-cyclic-nucleotide 2'-phosphodiesterase / 3'-nucleotidase: EIZ62_25130.
- 3'-UMP <=> Uridine. 3'-UMP + H2O <=> Uridine + Orthophosphate (R01877, EC 3.1.3.6). Catalysed by 2',3'-cyclic-nucleotide 2'-phosphodiesterase / 3'-nucleotidase: EIZ62_25130.
- Carbamate <=> Carbamoyl phosphate. ATP + Carbamate <=> ADP + Carbamoyl phosphate (R01395, EC 6.3.5.5). Catalysed by carbamoyl-phosphate synthase large subunit: EIZ62_27825; carbamoyl-phosphate synthase small subunit: EIZ62_27820.
- D-Allose 6-phosphate <=> D-Allulose 6-phosphate (R09030, EC 5.3.1.6). Catalysed by ribose 5-phosphate isomerase B: EIZ62_22095.
- L-Selenocysteine <=> L-Alanine + Hydrogen selenide. L-Selenocysteine + Reduced acceptor <=> Hydrogen selenide + L-Alanine + Acceptor (R03599, EC 4.4.1.16). Catalysed by cysteine desulfurase / selenocysteine lyase: EIZ62_22975, EIZ62_25580.
- 5,6-Dihydroxyindole <=> Indole-5,6-quinone. 2 5,6-Dihydroxyindole + Oxygen <=> 2 Indole-5,6-quinone + 2 H2O (R04884, EC 1.14.18.1). Catalysed by tyrosinase: EIZ62_03330, EIZ62_14475.
- Aminoacetone <=> Methylglyoxal. Aminoacetone + H2O + Oxygen <=> Methylglyoxal + Ammonia + Hydrogen peroxide (R02529, EC 1.4.3.4). Catalysed by monoamine oxidase: EIZ62_01610.
- Phylloquinone <=> Phylloquinol. Phylloquinone + NADH + H+ <=> Phylloquinol + NAD+ (R03816, EC 1.6.5.2). Catalysed by NAD(P)H dehydrogenase (quinone): EIZ62_25800; NAD(P)H dehydrogenase (quinone): EIZ62_14360, EIZ62_15575.
- Glutaminyl-tRNA <=> L-Glutamyl-tRNA(Gln). Glutaminyl-tRNA + L-Glutamate + Orthophosphate + ADP <=> L-Glutamyl-tRNA(Gln) + L-Glutamine + ATP + H2O (R03905, EC 6.3.5.7). Catalysed by aspartyl-tRNA(Asn)/glutamyl-tRNA(Gln) amidotransferase subunit A: gatA (EIZ62_09005), EIZ62_21315; aspartyl-tRNA(Asn)/glutamyl-tRNA(Gln) amidotransferase subunit B: gatB (EIZ62_08995); aspartyl-tRNA(Asn)/glutamyl-tRNA(Gln) amidotransferase subunit C: gatC (EIZ62_09010).
- 2',3'-Cyclic CMP <=> 3'-CMP. 2',3'-Cyclic CMP + H2O <=> 3'-CMP (R03929, EC 3.1.4.16). Catalysed by 2',3'-cyclic-nucleotide 2'-phosphodiesterase / 3'-nucleotidase: EIZ62_25130.
- 3'-CMP <=> Cytidine. 3'-CMP + H2O <=> Cytidine + Orthophosphate (R02370, EC 3.1.3.6). Catalysed by 2',3'-cyclic-nucleotide 2'-phosphodiesterase / 3'-nucleotidase: EIZ62_25130.
- 3-Hydroxyisovaleryl-CoA <=> 3-Methylcrotonyl-CoA. 3-Hydroxyisovaleryl-CoA <=> 3-Methylcrotonyl-CoA + H2O (R04137, EC 4.2.1.17). Catalysed by enoyl-CoA hydratase: EIZ62_09190; 3-hydroxyacyl-CoA dehydrogenase / enoyl-CoA hydratase / 3-hydroxybutyryl-CoA epimerase: EIZ62_04575.
- Globoside <=> alpha-D-Galactosyl-(1->4)-beta-D-galactosyl-(1->4)-beta-D-glucosyl-(1<->1)-ceramide. alpha-D-Galactosyl-(1->4)-beta-D-galactosyl-(1->4)-beta-D-glucosyl-(1<->1)-ceramide + N-Acetyl-D-galactosamine <=> Globoside + H2O (R04184, EC 3.2.1.52). Catalysed by hexosaminidase: EIZ62_12235, EIZ62_20670, EIZ62_21525.
- (2S,3S)-3-Hydroxy-2-methylbutanoyl-CoA <=> 2-Methylacetoacetyl-CoA. (2S,3S)-3-Hydroxy-2-methylbutanoyl-CoA + NAD+ <=> 2-Methylacetoacetyl-CoA + NADH + H+ (R04203, EC 1.1.1.35). Catalysed by 3-hydroxyacyl-CoA dehydrogenase / enoyl-CoA hydratase / 3-hydroxybutyryl-CoA epimerase: EIZ62_04575.
- (2S,3S)-3-Hydroxy-2-methylbutanoyl-CoA <=> 2-Methylbut-2-enoyl-CoA. (2S,3S)-3-Hydroxy-2-methylbutanoyl-CoA <=> 2-Methylbut-2-enoyl-CoA + H2O (R04204, EC 4.2.1.17). Catalysed by enoyl-CoA hydratase: EIZ62_09190; 3-hydroxyacyl-CoA dehydrogenase / enoyl-CoA hydratase / 3-hydroxybutyryl-CoA epimerase: EIZ62_04575.
- 2-Methylbut-2-enoyl-CoA <=> (S)-2-Methylbutanoyl-CoA. (S)-2-Methylbutanoyl-CoA + Acceptor <=> 2-Methylbut-2-enoyl-CoA + Reduced acceptor (R03172, EC 1.3.8.5, 1.3.8.7). Catalysed by acyl-CoA dehydrogenase: EIZ62_01555, EIZ62_01560, EIZ62_01860, EIZ62_26755; short-chain 2-methylacyl-CoA dehydrogenase: EIZ62_21560.
- 4-Hydroxyphenylethanol <=> 4-Hydroxyphenylacetaldehyde. 4-Hydroxyphenylethanol + NAD+ <=> 4-Hydroxyphenylacetaldehyde + NADH + H+ (R04304, EC 1.1.1.90). Catalysed by aryl-alcohol dehydrogenase: EIZ62_30685.
- O-1-Alk-1-enyl-2-acyl-sn-glycero-3-phosphoethanolamine <=> 1-Alkenyl-2-acylglycerol. O-1-Alk-1-enyl-2-acyl-sn-glycero-3-phosphoethanolamine + H2O <=> 1-Alkenyl-2-acylglycerol + Ethanolamine phosphate (R07381, EC 3.1.4.3). Catalysed by phospholipase C: EIZ62_02615, EIZ62_08990.
- N-Acetyl-D-galactosaminyl-(N-acetylneuraminyl)-D-galactosyl-D-glucosylceramide <=> GM3. N-Acetyl-D-galactosaminyl-(N-acetylneuraminyl)-D-galactosyl-D-glucosylceramide + H2O <=> GM3 + N-Acetyl-D-galactosamine (R04586, EC 3.2.1.52). Catalysed by hexosaminidase: EIZ62_12235, EIZ62_20670, EIZ62_21525.
- Phenylpropanoate <=> cis-3-(Carboxy-ethyl)-3,5-cyclo-hexadiene-1,2-diol. Phenylpropanoate + Oxygen + NADH + H+ <=> cis-3-(Carboxy-ethyl)-3,5-cyclo-hexadiene-1,2-diol + NAD+ (R06782, EC 1.14.12.19). Catalysed by 3-phenylpropionate/trans-cinnamate dioxygenase ferredoxin reductase component: EIZ62_04010, EIZ62_22830, EIZ62_24585; 3-phenylpropionate/trans-cinnamate dioxygenase ferredoxin component: EIZ62_25570.
- 5-Hydroxyindoleacetaldehyde <=> 5-Hydroxyindoleacetate. 5-Hydroxyindoleacetaldehyde + NAD+ + H2O <=> 5-Hydroxyindoleacetate + H+ + NADH (R04903, EC 1.2.1.3). Catalysed by aldehyde dehydrogenase (NAD+): EIZ62_11995, EIZ62_14295, EIZ62_23460, EIZ62_26650.
- 5-Hydroxykynurenamine <=> 4,6-Dihydroxyquinoline. 5-Hydroxykynurenamine + H2O + Oxygen <=> 4,6-Dihydroxyquinoline + Ammonia + Hydrogen peroxide + H2O (R04908, EC 1.4.3.4). Catalysed by monoamine oxidase: EIZ62_01610.
- Se-Methyl-L-selenocysteine <=> Methaneselenol. Se-Methyl-L-selenocysteine + H2O <=> Pyruvate + Ammonia + Methaneselenol (R09366, EC 4.4.1.1). Catalysed by cystathionine gamma-lyase: EIZ62_16445.
- L-Selenocysteine <=> L-Selenocystathionine. O-Phosphorylhomoserine + L-Selenocysteine <=> L-Selenocystathionine + Orthophosphate (R04944, EC 2.5.1.48). Catalysed by cystathionine gamma-synthase: EIZ62_03765, EIZ62_11835.
- L-Selenocystathionine <=> Selenohomocysteine. L-Selenocystathionine + H2O <=> Selenohomocysteine + Ammonia + Pyruvate (R04941, EC 4.4.1.13). Catalysed by cysteine-S-conjugate beta-lyase: EIZ62_00670.
- Selenohomocysteine <=> L-Selenomethionine. Selenohomocysteine + 5-Methyltetrahydropteroyltri-L-glutamate <=> L-Selenomethionine + Tetrahydropteroyltri-L-glutamate (R09365, EC 2.1.1.13, 2.1.1.14). Catalysed by 5-methyltetrahydrofolate--homocysteine methyltransferase: metH; 5-methyltetrahydropteroyltriglutamate--homocysteine methyltransferase: EIZ62_01400.
- L-Selenomethionine <=> Methaneselenol. L-Selenomethionine + H2O <=> Methaneselenol + Ammonia + 2-Oxobutanoate (R04770, EC 4.4.1.1, 4.4.1.11). Catalysed by cystathionine gamma-lyase: EIZ62_16445; methionine-gamma-lyase: EIZ62_28680.
- L-Selenomethionine <=> Selenomethionyl-tRNA(Met). ATP + L-Selenomethionine + tRNA(Met) <=> AMP + Diphosphate + Selenomethionyl-tRNA(Met) (R04773, EC 6.1.1.10). Catalysed by methionyl-tRNA synthetase: EIZ62_15680.
- L-Selenocysteine <=> L-Selenocystathionine. O-Succinyl-L-homoserine + L-Selenocysteine <=> L-Selenocystathionine + Succinate (R04946, EC 2.5.1.48). Catalysed by cystathionine gamma-synthase: EIZ62_03765, EIZ62_11835.
- GA2 <=> Lactosylceramide. GA2 + H2O <=> Lactosylceramide + N-Acetyl-D-galactosamine (R03492, EC 3.2.1.52). Catalysed by hexosaminidase: EIZ62_12235, EIZ62_20670, EIZ62_21525.
- 2',3'-Cyclic GMP <=> Guanosine 3'-phosphate. 2',3'-Cyclic GMP + H2O <=> Guanosine 3'-phosphate (R05135, EC 3.1.4.16). Catalysed by 2',3'-cyclic-nucleotide 2'-phosphodiesterase / 3'-nucleotidase: EIZ62_25130.
- Guanosine 3'-phosphate <=> Guanosine. Guanosine 3'-phosphate + H2O <=> Guanosine + Orthophosphate (R02148, EC 3.1.3.6). Catalysed by 2',3'-cyclic-nucleotide 2'-phosphodiesterase / 3'-nucleotidase: EIZ62_25130.
- trans-3-Chloroacrylic acid <=> trans-3-Chloroallyl aldehyde. trans-3-Chloroallyl aldehyde + H2O <=> trans-3-Chloroacrylic acid + 2 H+ (R05237, EC 1.2.1.3). Catalysed by aldehyde dehydrogenase (NAD+): EIZ62_11995, EIZ62_14295, EIZ62_23460, EIZ62_26650.
- trans-3-Chloroallyl aldehyde <=> trans-3-Chloro-2-propene-1-ol. trans-3-Chloro-2-propene-1-ol + NAD+ <=> trans-3-Chloroallyl aldehyde + NADH + H+ (R05233, EC 1.1.1.1). Catalysed by S-(hydroxymethyl)glutathione dehydrogenase / alcohol dehydrogenase: EIZ62_23540, EIZ62_26655.
- cis-3-Chloroacrylic acid <=> cis-3-Chloroallyl aldehyde. cis-3-Chloroallyl aldehyde + H2O <=> cis-3-Chloroacrylic acid + 2 H+ (R05238, EC 1.2.1.3). Catalysed by aldehyde dehydrogenase (NAD+): EIZ62_11995, EIZ62_14295, EIZ62_23460, EIZ62_26650.
- cis-3-Chloroallyl aldehyde <=> cis-3-Chloro-2-propene-1-ol. cis-3-Chloro-2-propene-1-ol + NAD+ <=> cis-3-Chloroallyl aldehyde + NADH + H+ (R05234, EC 1.1.1.1). Catalysed by S-(hydroxymethyl)glutathione dehydrogenase / alcohol dehydrogenase: EIZ62_23540, EIZ62_26655.
- Chloroacetic acid <=> Chloroacetaldehyde. Chloroacetaldehyde + NAD+ + H2O <=> Chloroacetic acid + NADH + H+ (R05286, EC 1.2.1.3). Catalysed by aldehyde dehydrogenase (NAD+): EIZ62_11995, EIZ62_14295, EIZ62_23460, EIZ62_26650.
- Adipate semialdehyde <=> Adipate. Adipate semialdehyde + NADP+ + H2O <=> Adipate + NADPH + H+ (R05099, EC 1.2.1.4). Catalysed by NADP-dependent aldehyde dehydrogenase: EIZ62_25730.
- Cobalt-precorrin 3 <=> Cobalt-precorrin 4. Cobalt-precorrin 3 + S-Adenosyl-L-methionine <=> Cobalt-precorrin 4 + S-Adenosyl-L-homocysteine (R05809, EC 2.1.1.131). Catalysed by precorrin-2 C20-methyltransferase / precorrin-3B C17-methyltransferase: EIZ62_15600.
- L-Allothreonine <=> Glycine. L-Allothreonine <=> Glycine + Acetaldehyde (R06171, EC 4.1.2.48). Catalysed by threonine aldolase: EIZ62_29330.
- (R)-Lipoate <=> Lipoyl-AMP. ATP + (R)-Lipoate <=> Diphosphate + Lipoyl-AMP (R07770, EC 6.3.1.20). Catalysed by lipoate---protein ligase: EIZ62_05565.
- 7,9,12-Decaketide intermediate 4 <=> 7,9,12-Decaketide intermediate 5. 7,9,12-Decaketide intermediate 4 + NADPH + H+ <=> 7,9,12-Decaketide intermediate 5 + NADP+ (R09264, EC 1.1.1.-). Catalysed by ketoreductase: EIZ62_04115.
- 1D-chiro-Inositol <=> 1-Keto-D-chiro-inositol. 1D-chiro-Inositol + NAD+ <=> 1-Keto-D-chiro-inositol + NADH + H+ (R09951, EC 1.1.1.369). Catalysed by myo-inositol 2-dehydrogenase / D-chiro-inositol 1-dehydrogenase: EIZ62_05750.
- Linamarin <=> Acetone cyanohydrin. Linamarin + H2O <=> Acetone cyanohydrin + beta-D-Glucose (R10040, EC 3.2.1.21). Catalysed by beta-glucosidase: EIZ62_22995, EIZ62_28610; beta-glucosidase: EIZ62_04550.
- Propan-2-ol <=> Acetone. Propan-2-ol + NAD+ <=> Acetone + NADH + H+ (R10703, EC 1.1.1.-). Catalysed by alcohol dehydrogenase: EIZ62_03160.
- (S)-2-Aminobutanoate <=> 2-Oxobutanoate. (S)-2-Aminobutanoate + 2-Oxoglutarate <=> 2-Oxobutanoate + L-Glutamate (R10991, EC 2.6.1.42). Catalysed by branched-chain amino acid aminotransferase: EIZ62_08885, EIZ62_27500.
- (S)-2-Aminobutanoate <=> gamma-L-Glutamyl-L-2-aminobutyrate. ATP + L-Glutamate + (S)-2-Aminobutanoate <=> ADP + Orthophosphate + gamma-L-Glutamyl-L-2-aminobutyrate (R10993, EC 6.3.2.2). Catalysed by glutamate---cysteine ligase: egtA.
- (R)-Lipoate <=> Enzyme N6-(lipoyl)lysine. ATP + (R)-Lipoate + [Lipoyl-carrier protein]-L-lysine <=> Protein N6-(lipoyl)lysine + AMP + Diphosphate (R11143, EC 6.3.1.20). Catalysed by lipoate---protein ligase: EIZ62_05565.
- (R)-Lipoate <=> Lipoylprotein. ATP + (R)-Lipoate + Glycine cleavage system H <=> Lipoylprotein + AMP + Diphosphate (R12433, EC 6.3.1.20). Catalysed by lipoate---protein ligase: EIZ62_05565.
- Dihydrolipoate <=> Dihydrolipoyl-AMP. ATP + Dihydrolipoate <=> Dihydrolipoyl-AMP + Diphosphate (R12434). Catalysed by lipoate---protein ligase: EIZ62_05565.
- Bilirubin <=> Biliverdin. Bilirubin + Oxidised coenzyme F420-(gamma-Glu)n <=> Biliverdin + Reduced coenzyme F420-(gamma-Glu)n (R12481, EC 1.3.98.-). Catalysed by F420H(2)-dependent biliverdin reductase: EIZ62_15125.
- Daidzin <=> Daidzein. Daidzin + H2O <=> Daidzein + beta-D-Glucose (R13051, EC 3.2.1.21). Catalysed by beta-glucosidase: EIZ62_22995, EIZ62_28610; beta-glucosidase: EIZ62_04550.
- 2-Aminoethylphosphonate <=> Phosphonoacetaldehyde. 2-Aminoethylphosphonate + Oxygen + H2O <=> Phosphonoacetaldehyde + Ammonia + Hydrogen peroxide (R13389, EC 1.5.3.27). Catalysed by 2-(methylaminoethyl)phosphonate oxidase: EIZ62_21190.
- Acyl-[acyl-carrier protein] + Malonyl-[acyl-carrier protein] <=> 3-Oxoacyl-[acyl-carrier protein] + CO2 + Acyl-carrier protein (R02768, EC 2.3.1.179). Catalysed by 3-oxoacyl-[acyl-carrier-protein] synthase II: fabF.

[Other genes on the map]
- EIZ62_02370: acyl-CoA desaturase [K00507; EC 1.14.19.1]
- EIZ62_19670: acyl-CoA desaturase [K00507; EC 1.14.19.1]
- atpB (EIZ62_09790): ATP synthase F0 subunit A [K02108]
- EIZ62_09780: F0F1 ATP synthase subunit B [K02109]
- EIZ62_09785: F0F1 ATP synthase subunit C [K02110]
- EIZ62_09770: F0F1 ATP synthase subunit alpha [K02111; EC 7.1.2.2, 7.2.2.1]
- atpD (EIZ62_09760): F0F1 ATP synthase subunit beta [K02112; EC 7.1.2.2, 7.2.2.1]
- EIZ62_09775: F0F1 ATP synthase subunit delta [K02113]
- EIZ62_09755: F0F1 ATP synthase subunit epsilon [K02114]
- EIZ62_09765: F0F1 ATP synthase subunit gamma [K02115]
- ctaD (EIZ62_06235): cytochrome c oxidase subunit I [K02274; EC 7.1.1.9]
- ctaD (EIZ62_24330): cytochrome c oxidase subunit I [K02274; EC 7.1.1.9]
- coxB (EIZ62_24325): cytochrome c oxidase subunit II [K02275; EC 7.1.1.9]
- EIZ62_24350: heme-copper oxidase subunit III [K02276; EC 7.1.1.9]
- nagB (EIZ62_10625): glucosamine-6-phosphate deaminase [K02564; EC 3.5.99.6]
- EIZ62_24675: penicillin-binding protein 2 [K03587; EC 3.4.16.4]
- EIZ62_05280: NAD(P)/FAD-dependent oxidoreductase [K03885; EC 1.6.5.9]
- EIZ62_17350: NAD(P)/FAD-dependent oxidoreductase [K03885; EC 1.6.5.9]
- EIZ62_19870: NAD(P)/FAD-dependent oxidoreductase [K03885; EC 1.6.5.9]
- EIZ62_31750: oxidoreductase [K03885; EC 1.6.5.9]
- EIZ62_24355: c-type cytochrome [K03889; EC 7.1.1.8]
- EIZ62_24360: Rieske (2Fe-2S) protein [K03890; EC 7.1.1.8]
- EIZ62_24365: ubiquinol-cytochrome c reductase cytochrome b subunit [K03891; EC 7.1.1.8]
- EIZ62_10225: penicillin-binding protein 2 [K05364]
- EIZ62_16080: penicillin-binding protein 2 [K05364]
- EIZ62_22610: penicillin-binding protein [K05364]
- EIZ62_25710: penicillin-binding protein 2 [K05364]
- EIZ62_11445: penicillin-binding protein [K05366; EC 2.4.99.28, 3.4.16.4]
- mrdA (EIZ62_22205): penicillin-binding protein 2 [K05515; EC 3.4.16.4]
- EIZ62_02500: D-alanyl-D-alanine carboxypeptidase [K07258; EC 3.4.16.4]
- EIZ62_12300: DUF5136 domain-containing protein [K07258; EC 3.4.16.4]
- EIZ62_15550: D-alanyl-D-alanine carboxypeptidase [K07258; EC 3.4.16.4]
- EIZ62_15865: D-alanyl-D-alanine carboxypeptidase [K07258; EC 3.4.16.4]
- EIZ62_19045: D-alanyl-D-alanine carboxypeptidase [K07258; EC 3.4.16.4]
- dacB (EIZ62_14070): D-alanyl-D-alanine carboxypeptidase/D-alanyl-D-alanine-endopeptidase [K07259; EC 3.4.16.4, 3.4.21.-]
- dacB (EIZ62_14260): D-alanyl-D-alanine carboxypeptidase/D-alanyl-D-alanine-endopeptidase [K07259; EC 3.4.16.4, 3.4.21.-]
- EIZ62_24335: cytochrome c oxidase subunit 4 [K27109; EC 7.1.1.9]

This pathway is Metabolic pathways - Streptomyces ficellus.
KEGG pathway sfic01100

[Modules complete in this genome]
- Valine/isoleucine biosynthesis, pyruvate => valine / 2-oxobutanoate => isoleucine (M00019)
- Serine biosynthesis, glycerate-3P => serine (M00020)
- GABA (gamma-Aminobutyrate) shunt (M00027)
- C10-C20 isoprenoid biosynthesis, bacteria (M00364)
- C10-C20 isoprenoid biosynthesis, archaea (M00365)
- Histidine biosynthesis, PRPP => histidine (M00026)
- Ornithine biosynthesis, glutamate => ornithine (M00028)
- De novo purine biosynthesis, PRPP + glutamine => IMP (M00048)
- Adenine ribonucleotide biosynthesis, IMP => ADP,ATP (M00049)
- Guanine ribonucleotide biosynthesis, IMP => GDP,GTP (M00050)
- Pyrimidine ribonucleotide biosynthesis, UMP => UDP/UTP,CDP/CTP (M00052)
- Ectoine biosynthesis, aspartate => ectoine (M00033)
- Deoxyribonucleotide biosynthesis, ADP/GDP/CDP/UDP => dATP/dGTP/dCTP/dUTP (M00053)
- beta-Oxidation, acyl-CoA synthesis (M00086)
- GABA biosynthesis, eukaryotes, putrescine => GABA (M00135)
- Cysteine biosynthesis, homocysteine + serine => cysteine (M00338)
- NADH:quinone oxidoreductase, prokaryotes (M00144)
- Succinate dehydrogenase, prokaryotes (M00149)
- Citrate cycle, first carbon oxidation, oxaloacetate => 2-oxoglutarate (M00010)
- Citrate cycle, second carbon oxidation, 2-oxoglutarate => oxaloacetate (M00011)
- Glyoxylate cycle (M00012)
- Glycolysis, core module involving three-carbon compounds (M00002)
- Gluconeogenesis, oxaloacetate => fructose-6P (M00003)
- Pentose phosphate pathway (Pentose phosphate cycle) (M00004)
- PRPP biosynthesis, ribose-5P => PRPP (M00005)
- Pentose phosphate pathway, oxidative phase, glucose-6P => ribulose-5P (M00006)
- Glycolysis (Embden-Meyerhof pathway), glucose => pyruvate (M00001)
- NAD biosynthesis, aspartate => quinolinate => NAD (M00115)
- Pantothenate biosynthesis, valine/L-aspartate => pantothenate (M00119)
- Pentose phosphate pathway, non-oxidative phase, fructose-6P => ribose-5P (M00007)
- Citrate cycle (TCA cycle, Krebs cycle) (M00009)
- Proline biosynthesis, glutamate => proline (M00015)
- Lysine biosynthesis, succinyl-DAP pathway, aspartate => lysine (M00016)
- Threonine biosynthesis, aspartate => homoserine => threonine (M00018)
- Coenzyme A biosynthesis, pantothenate => CoA (M00120)
- Cobalamin biosynthesis, cobyrinate a,c-diamide => cobalamin (M00122)
- Biotin biosynthesis, pimeloyl-ACP/CoA => biotin (M00123)
- C5 isoprenoid biosynthesis, non-mevalonate pathway (M00096)
- Lycopene biosynthesis, geranylgeranyl-PP => lycopene (M00097)
- Propanoyl-CoA metabolism, propanoyl-CoA => succinyl-CoA (M00741)
- Assimilatory sulfate reduction, sulfate => H2S (M00176)
- Type II polyketide backbone biosynthesis, acyl-CoA + malonyl-CoA => polyketide (M00778)
- Purine degradation, xanthine => urea (M00546)
- Cytochrome bc1 complex respiratory unit (M00151)
- Cytochrome c oxidase, prokaryotes (M00155)
- UDP-Glc biosynthesis, Glc => UDP-Glc (M00549)
- Betaine biosynthesis, choline => betaine (M00555)
- Glycine cleavage system (M00621)
- Galactose degradation, Leloir pathway, galactose => alpha-D-glucose-1P (M00632)
- UDP-Gal biosynthesis, Gal => UDP-Gal (M00554)
- Isoleucine biosynthesis, threonine => 2-oxobutanoate => isoleucine (M00570)
- F-type ATPase, prokaryotes and chloroplasts (M00157)
- Phosphate acetyltransferase-acetate kinase pathway, acetyl-CoA => acetate (M00579)
- Leucine biosynthesis, 2-oxoisovalerate => 2-oxoisocaproate (M00432)
- CAM (Crassulacean acid metabolism), dark (M00168)
- Pyruvate oxidation, pyruvate => acetyl-CoA (M00307)
- beta-Oxidation (M00087)
- Phosphatidylethanolamine (PE) biosynthesis, PA => PS => PE (M00093)
- Arginine biosynthesis, ornithine => arginine (M00844)
- Siroheme biosynthesis, glutamyl-tRNA => siroheme (M00846)
- dTDP-L-Rha biosynthesis, Glc-1P => dTDP-L-Rha (M00793)
- Lipoic acid biosynthesis, plants and bacteria, octanoyl-ACP => dihydrolipoyl-E2/H (M00881)
- Pyrimidine deoxyribonucleotide biosynthesis, UDP => dTTP (M00938)
- Proline degradation, proline => glutamate (M00970)
- Proline metabolism (M00972)
- Heme biosynthesis, bacteria, glutamyl-tRNA => coproporphyrin III => heme (M00926)
- UDP-GlcNAc biosynthesis, prokaryotes, Fru-6P => UDP-GlcNAc (M00909)
- Adenine ribonucleotide degradation, AMP => Urate (M00958)
- Pyridoxal phosphate biosynthesis, R5P + glyceraldehyde-3P + glutamine => pyridoxal-P (M00916)
- Menaquinone biosynthesis, futalosine pathway (M00930)
- UDP-MurNAc biosynthesis, Fru-6P => UDP-MurNAc (M00995)
- Deferoxamine biosynthesis, lysine => deferoxamine E/B (M01053)
- Ornithine-ammonia cycle (M00978)
- GDP-Man biosynthesis, Fru-6P => GDP-Man (M01000)

[Related pathways]
- Glycolysis / Gluconeogenesis; Citrate cycle (TCA cycle); Pentose phosphate pathway; Pentose and glucuronate interconversions; Fructose and mannose metabolism; Galactose metabolism; Ascorbate and aldarate metabolism; Fatty acid biosynthesis; Fatty acid degradation; Ubiquinone and other terpenoid-quinone biosynthesis; Oxidative phosphorylation; Arginine biosynthesis; Purine metabolism; Pyrimidine metabolism; Alanine, aspartate and glutamate metabolism; Tetracycline biosynthesis; Glycine, serine and threonine metabolism; Monobactam biosynthesis; Cysteine and methionine metabolism; Valine, leucine and isoleucine degradation; Valine, leucine and isoleucine biosynthesis; Lysine biosynthesis; Lysine degradation; Penicillin and cephalosporin biosynthesis; Arginine and proline metabolism; Carbapenem biosynthesis; Histidine metabolism; Tyrosine metabolism; Phenylalanine metabolism; Benzoate degradation; Tryptophan metabolism; Phenylalanine, tyrosine and tryptophan biosynthesis; Novobiocin biosynthesis; Staurosporine biosynthesis; Phenazine biosynthesis; beta-Alanine metabolism; Taurine and hypotaurine metabolism; Selenocompound metabolism; Cyanoamino acid metabolism; D-Amino acid metabolism; Glutathione metabolism; Starch and sucrose metabolism; Other glycan degradation; Other types of O-glycan biosynthesis; Mannose type O-glycan biosynthesis; Amino sugar and nucleotide sugar metabolism; Streptomycin biosynthesis; Polyketide sugar unit biosynthesis; Acarbose and validamycin biosynthesis; Lipopolysaccharide biosynthesis; O-Antigen nucleotide sugar biosynthesis; O-Antigen repeat unit biosynthesis; Exopolysaccharide biosynthesis; Peptidoglycan biosynthesis; Teichoic acid biosynthesis; Glycerolipid metabolism; Inositol phosphate metabolism; Glycerophospholipid metabolism; Ether lipid metabolism; alpha-Linolenic acid metabolism; Sphingolipid metabolism; Pyruvate metabolism; Xylene degradation; Chloroalkane and chloroalkene degradation; Naphthalene degradation; Aminobenzoate degradation; Glyoxylate and dicarboxylate metabolism; Propanoate metabolism; Styrene degradation; Butanoate metabolism; C5-Branched dibasic acid metabolism; One carbon pool by folate; Methane metabolism; Carbon fixation by Calvin cycle; Other carbon fixation pathways; Thiamine metabolism; Riboflavin metabolism; Vitamin B6 metabolism; Nicotinate and nicotinamide metabolism; Pantothenate and CoA biosynthesis; Biotin metabolism; Lipoic acid metabolism; Folate biosynthesis; Porphyrin metabolism; Terpenoid backbone biosynthesis; Carotenoid biosynthesis; Pinene, camphor and geraniol degradation; Sesquiterpenoid and triterpenoid biosynthesis; Nitrogen metabolism; Sulfur metabolism; Caprolactam degradation; Degradation of flavonoids; Steroid degradation; Biosynthesis of various antibiotics; Biosynthesis of various plant secondary metabolites; Biosynthesis of unsaturated fatty acids; Biosynthesis of vancomycin group antibiotics; Biosynthesis of type II polyketide backbone; Biosynthesis of enediyne antibiotics
